Lactobacillus coryniformis subsp. coryniformis strain CRL 1001 (Tjmoutinho/Lactobacillus): Streptomycin biosynthesis
Organism: Loigolactobacillus coryniformis
7 reactions and 13 genes.
The model file names no subsystems; reactions are grouped by the subsystem or pathway that their identifiers have in BiGG, VMH, KEGG or MetaCyc, so a group may be only a fragment of its pathway.

- Glucose-1-phosphate + TTP ⇌ PPi + dTDPglucose in the cytosol. dTTP:alpha-D-glucose-1-phosphate thymidylyltransferase (EC 2.7.7.24), encoded by 115541_._4_._peg_._1780 or 115541_._4_._peg_._2753.
- dTDPglucose → H2O + dTDP-4-oxo-6-deoxy-D-glucose in the cytosol. dTDPglucose 4,6-hydro-lyase (EC 4.2.1.46), encoded by 115541_._4_._peg_._1778 or 115541_._4_._peg_._2755.
- dTDP-4-oxo-6-deoxy-D-glucose ⇌ dTDP-4-oxo-L-rhamnose in the cytosol. dTDP-4-dehydro-6-deoxy-D-glucose 3,5-epimerase (EC 5.1.3.13), encoded by 115541_._4_._peg_._1779 or 115541_._4_._peg_._2754.
- NADP + dTDP-rhamnose ⇌ NADPH + H+ + dTDP-4-oxo-L-rhamnose in the cytosol. dTDP-6-deoxy-L-mannose:NADP+ 4-oxidoreductase (EC 1.1.1.133), encoded by (115541_._4_._peg_._1777 or 115541_._4_._peg_._2756) or (115541_._4_._peg_._1777 or 115541_._4_._peg_._2756).
- H2O + Inositol 3-phosphate → Phosphate + L-Inositol in the cytosol. 1D-myo-Inositol 3-phosphate phosphohydrolase (EC 3.1.3.25), encoded by 115541_._4_._peg_._2289.
- ATP + Streptomycin ⇌ ADP + Streptomycin 6-phosphate in the cytosol. ATP:streptomycin 6-phosphotransferase (EC 2.7.1.72), encoded by 115541_._4_._peg_._1317 or 115541_._4_._peg_._1498 or 115541_._4_._peg_._1499.
- ATP + D-Glucose ⇌ ADP + H+ + D-glucose-6-phosphate in the cytosol. ATP:D-glucose 6-phosphotransferase (EC 2.7.1.1, 2.7.1.2), encoded by 115541_._4_._peg_._494.